AGORA2 Staphylococcus aureus M0273: Alanine and aspartate metabolism
Organism: Staphylococcus aureus M0273
8 reactions and 8 genes.

reaction | equation | compartment | EC | gene rule | PMID
L-alanine dehydrogenase | L-alanine + H2O + NAD+ → H+ + NADH + Ammonium + Pyruvate | cytosol | 1.4.1.1 | 1224925.3.2252.peg or 1224925.3.2520.peg | -
Alanine Racemase | L-alanine ⇌ D-alanine | cytosol | 5.1.1.1 | 1224925.3.190.peg | -
D-alanine--D-alanine ligase (EC 6.3.2.4) | 2 D-alanine + ATP → ADP + D-Alanyl-D-alanine + H+ + phosphate | cytosol | 6.3.2.4 | - | -
Argininosuccinate Lyase | N(omega)-(L-Arginino)succinate ⇌ L-arginine + Fumarate | cytosol | 4.3.2.1 | 1224925.3.1721_26.peg or 1224925.3.49_25.peg | -
Argininosuccinate Synthase | L-aspartate + ATP + L-citrulline → AMP + N(omega)-(L-Arginino)succinate + H+ + Diphosphate | cytosol | 6.3.4.5 | 1224925.3.1722_23.peg | -
Asparagine Synthase (Glutamine-Hydrolysing) | L-aspartate + ATP + L-glutamine + H2O → AMP + L-asparagine + L-glutamate + H+ + Diphosphate | cytosol | 6.3.5.4 | - | -
L-Asparagine Amidohydrolase / Cyanoamino Acid Metabolism / Nitrogen Metabolism Ec:3.5.1.1 Ec:3.5.1.38 | L-asparagine + H2O → L-aspartate + Ammonium | cytosol | 3.5.1.38 | 1224925.3.2290_15.peg | -
Aspartate Transaminase | 2-Oxoglutarate + L-aspartate ⇌ L-glutamate + Oxaloacetate | cytosol | 2.6.1.1 | 1224925.3.78.peg | -

Genes: 1224925.3.2252.peg, 1224925.3.2520.peg, 1224925.3.190.peg, 1224925.3.1721_26.peg, 1224925.3.49_25.peg, 1224925.3.1722_23.peg, 1224925.3.78.peg, 1224925.3.2290_15.peg